Pyruvate metabolism in Streptococcus infantis SK970
Subsystem of AGORA2 Streptococcus infantis SK970, a genome-scale metabolic model of Streptococcus infantis SK970, version 2.01. It holds 12 reactions and 17 genes.

reaction | equation | compartment | EC | gene rule | PMID
2-aceto-2-hydroxybutanoate synthase | 2-Oxobutanoate + H+ + Pyruvate -> (S)-2-Aceto-2-hydroxybutanoate + CO2 | cytosol | 2.2.1.6 | WP_006155336.1 | -
acetate kinase | Acetate + ATP <-> Acetyl phosphate + ADP | cytosol | 2.7.2.1 | WP_006154670.1 or HMPREF9954_RS09110 | -
phosphotransacetylase | Acetyl-CoA + phosphate <-> Acetyl phosphate + CoA | cytosol | 2.3.1.8 | HMPREF9954_RS06725 or WP_006154284.1 | -
alcohol dehydrogenase (glycerol) | D-Glyceraldehyde + H+ + NADH <-> Glycerol + NAD+ | cytosol | 1.1.1.1 | HMPREF9954_RS04220 | -
S lactate acetaldehyde lyase formate forming | L-lactate -> Acetaldehyde + Formate | cytosol | - | HMPREF9954_RS07590 | -
acetaldehyde dehydrogenase (acetylating) | Acetaldehyde + CoA + NAD+ <-> Acetyl-CoA + H+ + NADH | cytosol | 1.2.1.10 | - | -
Acetyl-CoA:carbon-dioxide ligase (ADP-forming) | Acetyl-CoA + Carboxybiotin-carboxyl-carrier protein -> Holocarboxylase (biotin covalent bound to Lys residue of apoC) + Malonyl-CoA | cytosol | 6.4.1.2 | HMPREF9954_RS12035 and HMPREF9954_RS12030 | -
pyruvate formate lyase | CoA + Pyruvate -> Acetyl-CoA + Formate | cytosol | 2.3.1.54 | HMPREF9954_RS11550 | -
phosphoenolpyruvate carboxylase, reversible | H+ + Oxaloacetate + phosphate <-> CO2 + H2O + Phosphoenolpyruvate | cytosol | 4.1.1.31 | WP_006153920.1 or HMPREF9954_RS05660 | -
pyruvate oxidase | H+ + O2 + phosphate + Pyruvate -> Acetyl phosphate + CO2 + Hydrogen peroxide | cytosol | 1.2.3.3 | HMPREF9954_RS08075 or WP_006154459.1 | -
Hydroxyacylglutathione Hydrolase | H2O + (R)-S-lactoylglutathionate(1-) -> Reduced glutathione + H+ + D-lactate | cytosol | 3.1.2.6 | HMPREF9954_RS04675 | -
Lactoylglutathione Lyase | Reduced glutathione + methylglyoxal -> (R)-S-lactoylglutathionate(1-) | cytosol | 4.4.1.5 | HMPREF9954_RS04855 or WP_006153710.1 | -